2702.328 (emmamglass/bacterialvaginosis_interactions): Pantothenate and CoA biosynthesis
Organism: Gardnerella vaginalis
9 reactions and 6 genes.
The model file names no subsystems; reactions are grouped by the subsystem or pathway that their identifiers have in BiGG, VMH, KEGG or MetaCyc, so a group may be only a fragment of its pathway.
Identifiers like gvh:HMPREF9231_0674 are KEGG genes, often of other species, which seem to stand in for this genome's matching genes.

1. Acetolactate Synthase, EC 2.2.1.6
   2 Pyruvate + H+ => CO2 + ALCTT  (cytosol)
   Genes: gvh:HMPREF9231_0674

2. ATP:pantothenate 4'-phosphotransferase, EC 2.7.1.33, 2.7.1.34
   Pantetheine + ATP <=> Phosphopantetheine + ADP + H+  (cytosol)
   Genes: gvh:HMPREF9231_0649

3. Pantetheine-Phosphate Adenylyltransferase, EC 2.7.7.3
   Phosphopantetheine + ATP => PPi + Dephospho-CoA  (cytosol)
   Genes: gvh:HMPREF9231_0402

4. Dephospho-Coa Kinase, EC 2.7.1.24
   Dephospho-CoA + ATP => ADP + CoA + H+  (cytosol)
   Genes: gvg:HMPREF0421_20978

5. ATP:pantothenate 4'-phosphotransferase, EC 2.7.1.33
   N-Pantothenoylcysteine + ATP <=> (R)-4'-Phosphopantothenoyl-L-cysteine + ADP + H+  (cytosol)
   Genes: gvh:HMPREF9231_0649

6. CoA:apo-[acyl-carrier-protein] pantetheinephosphotransferase, EC 2.7.8.-, 2.7.8.7
   apo-ACP + CoA <=> Adenosine 3-5-bisphosphate + ACP  (cytosol)
   Genes: gvh:HMPREF9231_0309

7. (R)-Pantoate:NADP+ 2-oxidoreductase, EC 1.1.1.169
   Pantoate + NADP <=> 2-Dehydropantoate + NADPH + H+  (cytosol)
   Genes: gvh:HMPREF9231_0081

8. (R)-pantetheine amidohydrolase, EC 3.5.1.92
   H2O + Pantetheine <=> PAN + Cysteamine  (cytosol)

9. ATP:pantothenate 4'-phosphotransferase, EC 2.7.1.33
   PAN + ATP <=> 4-phosphopantothenate + ADP + H+  (cytosol)
   Genes: gvh:HMPREF9231_0649